# Cardiolipin Biosynthesis CL(i-12:0/i-16:0/a-15:0/a-25:0)[rac] (SMP0442340)

Organism: Homo sapiens
Category: Metabolite Pathway / Metabolic

## Summary
Cardiolipin (CL) is an important component of the inner mitochondrial membrane where it constitutes about 20% of the total lipid composition. It is essential for the optimal function of numerous enzymes that are involved in mitochondrial energy metabolism (Wikipedia). Cardiolipin biosynthesis occurs mainly in the mitochondria, but there also exists an alternative synthesis route for CDP-diacylglycerol that takes place in the endoplasmic reticulum. This second route may supplement this pathway. All membrane-localized enzymes are coloured dark green in the image. First, dihydroxyacetone phosphate (or glycerone phosphate) from glycolysis is used by the cytosolic enzyme glycerol-3-phosphate dehydrogenase [NAD(+)] to synthesize sn-glycerol 3-phosphate. Second, the mitochondrial outer membrane enzyme glycerol-3-phosphate acyltransferase esterifies an acyl-group to the sn-1 position of sn-glycerol 3-phosphate to form 1-acyl-sn-glycerol 3-phosphate (lysophosphatidic acid or LPA). Third, the enzyme 1-acyl-sn-glycerol-3-phosphate acyltransferase converts LPA into phosphatidic acid (PA or 1,2-diacyl-sn-glycerol 3-phosphate) by esterifying an acyl-group to the sn-2 position of the glycerol backbone. PA is then transferred to the inner mitochondrial membrane to continue cardiolipin synthesis. Fourth, magnesium-dependent phosphatidate cytidylyltransferase catalyzes the conversion of PA into CDP-diacylglycerol. Fifth, CDP-diacylglycerol--glycerol-3-phosphate 3-phosphatidyltransferase synthesizes phosphatidylglycerophosphate (PGP). Sixth, phosphatidylglycerophosphatase and protein-tyrosine phosphatase dephosphorylates PGP to form phosphatidylglycerol (PG). Last, cardiolipin synthase catalyzes the synthesis of cardiolipin by transferring a phosphatidyl group from a second CDP-diacylglycerol to PG. It requires a divalent metal cation cofactor.

## References
PMID 16678169, PMID 21173190, PMID 22409430, PMID 16460752, PMID 24549054, PMID 7772607, PMID 14702039, PMID 17974005